EMBL GEMs Actinomyces turicensis ACS 279 V Col4: Valine, leucine, and isoleucine metabolism
Organism: Actinomyces turicensis ACS 279 V Col4
18 reactions and 13 genes.
The model file names no subsystems; reactions are grouped by the subsystem or pathway that their identifiers have in BiGG, VMH, KEGG or MetaCyc, so a group may be only a fragment of its pathway.

1. 3-hydroxyisobutyryl-CoA hydrolase (3HBCOAHL), EC 3.1.2.4
   H2O + (S)-3-Hydroxyisobutyryl-CoA -> CoA + H+ + 3-Hydroxy-2-methylpropanoate  (cytosol)

2. 3-hydroxyisobutyrate dehydrogenase (HIBDkt), EC 1.1.1.35
   NAD+ + 3-Hydroxy-2-methylpropanoate -> H+ + NADH + (S)-Methylmalonate semialdehyde  (cytosol)
   Genes: WP_006680874.1

3. Acetolactate synthase (ACLS), EC 2.2.1.6
   H+ + 2 Pyruvate -> (S)-2-Acetolactate + CO2  (cytosol)
   Genes: WP_006681797.1 and WP_006681798.1

4. Ketol-acid reductoisomerase (2,3-dihydroxy-3-methylbutanoate) (KARA1), EC 1.1.1.86
   (R)-2,3-Dihydroxy-3-methylbutanoate + NADP+ <-> (S)-2-Acetolactate + H+ + NADPH  (cytosol)
   Genes: WP_006681796.1

5. Acyl CoA dehydrogenase  isobutyryl CoA (ACOADH2), EC 1.3.99.2
   O2 + 2 Isobutyryl-CoA -> 2 H2O + 2 2-Methylprop-2-enoyl-CoA  (cytosol)

6. Dihydroxy-acid dehydratase (2,3-dihydroxy-3-methylbutanoate) (DHAD1), EC 4.2.1.9
   (R)-2,3-Dihydroxy-3-methylbutanoate -> 3-Methyl-2-oxobutanoate + H2O  (cytosol)
   Genes: WP_006681791.1

7. 2-isopropylmalate synthase (IPPS), EC 2.3.3.13
   3-Methyl-2-oxobutanoate + Acetyl-CoA + H2O -> 3-Carboxy-3-hydroxy-4-methylpentanoate + CoA + H+  (cytosol)
   Genes: WP_006681747.1 or WP_006681790.1

8. 2-isopropylmalate hydratase (IPPMIb), EC 4.2.1.33
   2-Isopropylmaleate + H2O <-> 3-Carboxy-3-hydroxy-4-methylpentanoate  (cytosol)
   Genes: WP_006681323.1 and WP_006681324.1

9. Valine transaminase (VALTA), EC 2.6.1.6
   2-Oxoglutarate + L-Valine <-> 3-Methyl-2-oxobutanoate + L-Glutamate  (cytosol)
   Genes: WP_006681793.1

10. Isoleucine transaminase (ILETA), EC 2.6.1.42
   2-Oxoglutarate + L-Isoleucine <-> (S)-3-Methyl-2-oxopentanoate + L-Glutamate  (cytosol)
   Genes: WP_006681793.1

11. Leucine transaminase (LEUTA), EC 2.6.1.67
   2-Oxoglutarate + L-Leucine <-> 4-Methyl-2-oxopentanoate + L-Glutamate  (cytosol)
   Genes: WP_006681793.1

12. 3-isopropylmalate dehydrogenase (IPMD), EC 1.1.1.85
   3-Carboxy-2-hydroxy-4-methylpentanoate + NAD+ -> 3-Carboxy-4-methyl-2-oxopentanoate + H+ + NADH  (cytosol)
   Genes: WP_040318738.1

13. 2-Oxo-4-methyl-3-carboxypentanoate decarboxylation (OMCDC), EC 1.1.1.85
   3-Carboxy-4-methyl-2-oxopentanoate + H+ -> 4-Methyl-2-oxopentanoate + CO2  (cytosol)
   Genes: none (spontaneous)

14. 3-isopropylmalate dehydratase (IPPMIa), EC 4.2.1.33
   3-Carboxy-2-hydroxy-4-methylpentanoate <-> 2-Isopropylmaleate + H2O  (cytosol)
   Genes: WP_006681323.1 and WP_006681324.1

15. L-threonine deaminase (THRD_L), EC 4.3.1.19
   L-Threonine -> 2-Oxobutanoate + Ammonium  (cytosol)
   Genes: WP_006680664.1 or WP_006681226.1

16. 2-aceto-2-hydroxybutanoate synthase (ACHBS), EC 2.2.1.6
   2-Oxobutanoate + H+ + Pyruvate -> (S)-2-Aceto-2-hydroxybutanoate + CO2  (cytosol)

17. Ketol-acid reductoisomerase (2-Acetolactate) (KARA2), EC 1.1.1.86
   (S)-2-Aceto-2-hydroxybutanoate + H+ + NADPH <-> (R)-2,3-Dihydroxy-3-methylpentanoate + NADP+  (cytosol)
   Genes: WP_006681796.1

18. Dihydroxy-acid dehydratase (2,3-dihydroxy-3-methylpentanoate) (DHAD2), EC 4.2.1.9
   (R)-2,3-Dihydroxy-3-methylpentanoate -> (S)-3-Methyl-2-oxopentanoate + H2O  (cytosol)
   Genes: WP_006681791.1